One subsystem of Pichia pastoris (Schwebus/DTU_Biobuilders_2021), a genome-scale metabolic model of Komagataella pastoris: 13 reactions and 20 genes.

1. 2-phospho-D-glycerate hydro-lyase (phosphoenolpyruvate-forming)
   2-Phospho-D-glycerate_C3H7O7P <=> H2O_H2O + Phosphoenolpyruvate_C3H5O6P  (cytosol)
   Genes: PAS_chr3_0082

2. ATP:pyruvate 2-O-phosphotransferase
   ADP_C10H15N5O10P2 + Phosphoenolpyruvate_C3H5O6P => ATP_C10H16N5O13P3 + Pyruvate_C3H4O3  (cytosol)
   Genes: PAS_chr2-1_0769

3. ATP:alpha-D-glucose 6-phosphotransferase
   ATP_C10H16N5O13P3 [cytosol] + alpha-D-Glucose_C6H12O6 [extracellular] => ADP_C10H15N5O10P2 [cytosol] + alpha-D-Glucose 6-phosphate_C6H13O9P [cytosol]
   Genes: PAS_chr3_1192 or PAS_chr4_0624 or PAS_chr1-4_0447 or PAS_chr1-4_0561

4. ATP:3-phospho-D-glycerate 1-phosphotransferase
   ATP_C10H16N5O13P3 + 3-Phospho-D-glycerate_C3H7O7P <=> ADP_C10H15N5O10P2 + 3-Phospho-D-glyceroyl phosphate_C3H8O10P2  (cytosol)
   Genes: PAS_chr1-4_0292

5. D-glyceraldehyde-3-phosphate:NAD+ oxidoreductase (phosphorylating)
   Orthophosphate_H3PO4 + D-Glyceraldehyde 3-phosphate_C3H7O6P + NAD+_C21H28N7O14P2 <=> 3-Phospho-D-glyceroyl phosphate_C3H8O10P2 + NADH_C21H29N7O14P2 + H+_H  (cytosol)
   Genes: PAS_chr2-1_0437

6. D-Glucose-6-phosphate phosphohydrolase
   alpha-D-Glucose 6-phosphate_C6H13O9P + H2O_H2O => alpha-D-Glucose_C6H12O6 + Orthophosphate_H3PO4  (cytosol)

7. D-Glucose 1-epimerase
   alpha-D-Glucose_C6H12O6 <=> beta-D-Glucose_C6H12O6  (cytosol)

8. beta-D-Glucose 6-phosphate ketol-isomerase
   alpha-D-Glucose 6-phosphate_C6H13O9P <=> beta-D-Fructose 6-phosphate_C6H13O9P  (cytosol)
   Genes: PAS_chr3_0456

9. ATP:D-fructose-6-phosphate 1-phosphotransferase
   ATP_C10H16N5O13P3 + beta-D-Fructose 6-phosphate_C6H13O9P => ADP_C10H15N5O10P2 + beta-D-Fructose 1,6-bisphosphate_C6H14O12P2  (cytosol)
   Genes: PAS_chr1-4_0047 and PAS_chr2-1_0402 and PAS_chr4_0308

10. beta-D-Fructose 1,6-bisphosphate 1-phosphohydrolase
   H2O_H2O + beta-D-Fructose 1,6-bisphosphate_C6H14O12P2 => Orthophosphate_H3PO4 + beta-D-Fructose 6-phosphate_C6H13O9P  (cytosol)
   Genes: PAS_chr3_0868

11. beta-D-fructose-1,6-bisphosphate D-glyceraldehyde-3-phosphate-lyase
   beta-D-Fructose 1,6-bisphosphate_C6H14O12P2 <=> Glycerone phosphate_C3H7O6P + D-Glyceraldehyde 3-phosphate_C3H7O6P  (cytosol)
   Genes: PAS_chr1-1_0072 or PAS_chr1-1_0319

12. D-glyceraldehyde-3-phosphate aldose-ketose-isomerase
   D-Glyceraldehyde 3-phosphate_C3H7O6P <=> Glycerone phosphate_C3H7O6P  (cytosol)
   Genes: PAS_chr3_0951

13. 2-Phospho-D-glycerate 2,3-phosphomutase
   2-Phospho-D-glycerate_C3H7O7P <=> 3-Phospho-D-glycerate_C3H7O7P  (cytosol)
   Genes: PAS_chr3_0826 or PAS_chr1-1_0427 or PAS_chr2-2_0177 or PAS_chr3_0693

Subsystem: Glycolysis / Gluconeogenesis